Pathway: Biosynthesis of secondary metabolites - Pteropus vampyrus (large flying fox) (part 1 of 3)
KEGG pathway pvp01110
Organism: Pteropus vampyrus (large flying fox) (Eukaryotes > Animals > Mammals > Chiroptera)
Projected from a reference pathway through KEGG orthologs, so not all of it need apply to this organism.
Class: Pathway map

Heme biosynthesis, animals and fungi, glycine => heme (module M00868, complete in this genome):
(1) Glycine <=> 5-Aminolevulinate. Succinyl-CoA + Glycine <=> 5-Aminolevulinate + CoA + CO2 (R00830, EC 2.3.1.37). Catalysed by 5-aminolevulinate synthase: ALAS1 (105295120), ALAS2 (105307787).
(2) 5-Aminolevulinate <=> Porphobilinogen. 2 5-Aminolevulinate <=> Porphobilinogen + 2 H2O (R00036, EC 4.2.1.24). Catalysed by porphobilinogen synthase: ALAD (105292633).
(3) Porphobilinogen <=> Hydroxymethylbilane. 4 Porphobilinogen + H2O <=> Hydroxymethylbilane + 4 Ammonia (R00084, EC 2.5.1.61). Catalysed by hydroxymethylbilane synthase: HMBS (105308857).
(4) Hydroxymethylbilane <=> Uroporphyrinogen III. Hydroxymethylbilane <=> Uroporphyrinogen III + H2O (R03165, EC 4.2.1.75). Catalysed by uroporphyrinogen-III synthase: UROS (105295702).
(5) Uroporphyrinogen III <=> Coproporphyrinogen III. Uroporphyrinogen III <=> Coproporphyrinogen III + 4 CO2 (R03197, EC 4.1.1.37). Catalysed by uroporphyrinogen decarboxylase: UROD (105297120).
(6) Coproporphyrinogen III <=> Protoporphyrinogen IX. Coproporphyrinogen III + Oxygen <=> Protoporphyrinogen IX + 2 CO2 + 2 H2O (R03220, EC 1.3.3.3). Catalysed by coproporphyrinogen III oxidase: CPOX (105309127).
(7) Protoporphyrinogen IX <=> Protoporphyrin. Protoporphyrinogen IX + 3 Oxygen <=> Protoporphyrin + 3 Hydrogen peroxide (R03222, EC 1.3.3.4). Catalysed by protoporphyrinogen/coproporphyrinogen III oxidase: PPOX (105303394).
(8) Protoporphyrin <=> Heme. Protoporphyrin + Fe2+ <=> Heme + 2 H+ (R00310, EC 4.98.1.1). Catalysed by protoporphyrin/coproporphyrin ferrochelatase: FECH (105292763).

C5 isoprenoid biosynthesis, mevalonate pathway (module M00095, complete in this genome):
(1) Acetyl-CoA <=> Acetoacetyl-CoA. 2 Acetyl-CoA <=> CoA + Acetoacetyl-CoA (R00238, EC 2.3.1.16, 2.3.1.9). Catalysed by acetyl-CoA C-acetyltransferase: ACAT1 (105297461), ACAT2 (105305669); acetyl-CoA acyltransferase 2: ACAA2 (105292509); acetyl-CoA acyltransferase: HADHB (105289755); acetyl-CoA acyltransferase 1: ACAA1 (105295570).
(2) Acetoacetyl-CoA + Acetyl-CoA <=> (S)-3-Hydroxy-3-methylglutaryl-CoA. (S)-3-Hydroxy-3-methylglutaryl-CoA + CoA <=> Acetyl-CoA + H2O + Acetoacetyl-CoA (R01978, EC 2.3.3.10). Catalysed by hydroxymethylglutaryl-CoA synthase: HMGCS1 (105301279).
(3) (S)-3-Hydroxy-3-methylglutaryl-CoA <=> (R)-Mevalonate. (R)-Mevalonate + CoA + 2 NADP+ <=> (S)-3-Hydroxy-3-methylglutaryl-CoA + 2 NADPH + 2 H+ (R02082, EC 1.1.1.34). Catalysed by hydroxymethylglutaryl-CoA reductase (NADPH): HMGCR (105302180).
(4) (R)-Mevalonate <=> (R)-5-Phosphomevalonate. ATP + (R)-Mevalonate <=> ADP + (R)-5-Phosphomevalonate (R02245, EC 2.7.1.36). Catalysed by mevalonate kinase: MVK (105303946).
(5) (R)-5-Phosphomevalonate <=> (R)-5-Diphosphomevalonate. ATP + (R)-5-Phosphomevalonate <=> ADP + (R)-5-Diphosphomevalonate (R03245, EC 2.7.4.2). Catalysed by phosphomevalonate kinase: PMVK (105296382).
(6) (R)-5-Diphosphomevalonate <=> Isopentenyl diphosphate. ATP + (R)-5-Diphosphomevalonate <=> ADP + Orthophosphate + Isopentenyl diphosphate + CO2 (R01121, EC 4.1.1.33). Catalysed by diphosphomevalonate decarboxylase: MVD (105299918).
(7) Isopentenyl diphosphate <=> Dimethylallyl diphosphate (R01123, EC 5.3.3.2). Catalysed by isopentenyl-diphosphate Delta-isomerase: 105306031, 105311588.

C10-C20 isoprenoid biosynthesis, non-plant eukaryotes (module M00367, complete in this genome):
(1) Dimethylallyl diphosphate + Isopentenyl diphosphate <=> Geranyl diphosphate. Dimethylallyl diphosphate + Isopentenyl diphosphate <=> Diphosphate + Geranyl diphosphate (R01658, EC 2.5.1.1). Catalysed by farnesyl diphosphate synthase: FDPS (105296361); geranylgeranyl diphosphate synthase, type III: GGPS1 (105302717), 105310631.
(2) Geranyl diphosphate + Isopentenyl diphosphate <=> trans,trans-Farnesyl diphosphate. Geranyl diphosphate + Isopentenyl diphosphate <=> Diphosphate + trans,trans-Farnesyl diphosphate (R02003, EC 2.5.1.10). Catalysed by farnesyl diphosphate synthase: FDPS; geranylgeranyl diphosphate synthase, type III: GGPS1, 105310631.
(3) trans,trans-Farnesyl diphosphate + Isopentenyl diphosphate <=> Geranylgeranyl diphosphate. trans,trans-Farnesyl diphosphate + Isopentenyl diphosphate <=> Diphosphate + Geranylgeranyl diphosphate (R02061, EC 2.5.1.29). Catalysed by geranylgeranyl diphosphate synthase, type III: GGPS1, 105310631.

Ergocalciferol biosynthesis, FPP => ergosterol/ergocalciferol (module M00102, partly present):
(1) trans,trans-Farnesyl diphosphate <=> Presqualene diphosphate. 2 trans,trans-Farnesyl diphosphate <=> Diphosphate + Presqualene diphosphate (R00702, EC 2.5.1.21). Catalysed by farnesyl-diphosphate farnesyltransferase: FDFT1 (105291574).
(2) Presqualene diphosphate <=> Squalene. Presqualene diphosphate + NADPH + H+ <=> Diphosphate + Squalene + NADP+ (R02872, EC 2.5.1.21). Catalysed by farnesyl-diphosphate farnesyltransferase: FDFT1.
(3) Squalene <=> (S)-2,3-Epoxysqualene. Squalene + Oxygen + [Reduced NADPH---hemoprotein reductase] <=> (S)-2,3-Epoxysqualene + [Oxidized NADPH---hemoprotein reductase] + H2O (R02874, EC 1.14.14.17). Catalysed by squalene monooxygenase: SQLE (105292551).
(4) (S)-2,3-Epoxysqualene <=> Lanosterol (R03199, EC 5.4.99.7). Catalysed by lanosterol synthase: LSS (105308829).
(5) Lanosterol <=> 4,4-Dimethyl-5alpha-cholesta-8,14,24-trien-3beta-ol. Lanosterol + 3 [Reduced NADPH---hemoprotein reductase] + 3 Oxygen <=> 4,4-Dimethyl-5alpha-cholesta-8,14,24-trien-3beta-ol + Formate + 3 [Oxidized NADPH---hemoprotein reductase] + 4 H2O (R05640, EC 1.14.14.154). Catalysed by sterol 14alpha-demethylase: 105294534.
(6) 4,4-Dimethyl-5alpha-cholesta-8,14,24-trien-3beta-ol <=> 14-Demethyllanosterol. 14-Demethyllanosterol + NADP+ <=> 4,4-Dimethyl-5alpha-cholesta-8,14,24-trien-3beta-ol + NADPH + H+ (R05639, EC 1.3.1.70). Catalysed by Delta14-sterol reductase: TM7SF2 (105297878); Delta14-sterol reductase (lamin-B receptor): LBR (105292614).
(7) 14-Demethyllanosterol <=> 4alpha-Methylzymosterol-4-carboxylate. 14-Demethyllanosterol + 6 Ferrocytochrome b5 + 3 Oxygen + 6 H+ <=> 4alpha-Methylzymosterol-4-carboxylate + 6 Ferricytochrome b5 + 4 H2O (R07509, EC 1.14.18.9). Catalysed by methylsterol monooxygenase: MSMO1 (105294493).
(8) 4alpha-Methylzymosterol-4-carboxylate <=> 3-Keto-4-methylzymosterol. 4alpha-Methylzymosterol-4-carboxylate + NADP+ <=> 3-Keto-4-methylzymosterol + NADPH + H+ + CO2 (R07494, EC 1.1.1.170). Catalysed by sterol-4alpha-carboxylate 3-dehydrogenase (decarboxylating): NSDHL (105308815).
(9) 3-Keto-4-methylzymosterol <=> 4alpha-Methylzymosterol. 3-Keto-4-methylzymosterol + NADPH + H+ <=> 4alpha-Methylzymosterol + NADP+ (R07495, EC 1.1.1.270). Catalysed by 17beta-estradiol 17-dehydrogenase / 3beta-hydroxysteroid 3-dehydrogenase: HSD17B7 (105303413).
(10) 4alpha-Methylzymosterol <=> 4alpha-Carboxy-5alpha-cholesta-8,24-dien-3beta-ol. 4alpha-Methylzymosterol + 6 Ferrocytochrome b5 + 3 Oxygen + 6 H+ <=> 4alpha-Carboxy-5alpha-cholesta-8,24-dien-3beta-ol + 6 Ferricytochrome b5 + 4 H2O (R12403, EC 1.14.18.9). Catalysed by methylsterol monooxygenase: MSMO1.
(11) 4alpha-Carboxy-5alpha-cholesta-8,24-dien-3beta-ol <=> Zymosterone. 4alpha-Carboxy-5alpha-cholesta-8,24-dien-3beta-ol + NADP+ <=> Zymosterone + NADPH + H+ + CO2 (R12404, EC 1.1.1.170). Catalysed by sterol-4alpha-carboxylate 3-dehydrogenase (decarboxylating): NSDHL.
(12) Zymosterone <=> Zymosterol. Zymosterone + NADPH + H+ <=> Zymosterol + NADP+ (R12405, EC 1.1.1.270). Catalysed by 17beta-estradiol 17-dehydrogenase / 3beta-hydroxysteroid 3-dehydrogenase: HSD17B7.
(13) Zymosterol <=> Fecosterol. Reaction R04427. No gene is listed for this step.
(14) Fecosterol => Episterol. Reaction R07497. No gene is listed for this step.
(15) Episterol <=> 5-Dehydroepisterol. Episterol + 2 Ferrocytochrome b5 + Oxygen + 2 H+ <=> 5-Dehydroepisterol + 2 Ferricytochrome b5 + 2 H2O (R07491, EC 1.14.19.20). Catalysed by Delta7-sterol 5-desaturase: SC5D (105307909).
(16) 5-Dehydroepisterol <=> Ergosta-5,7,22,24(28)-tetraen-3beta-ol. Reaction R07506. No gene is listed for this step.
(17) Ergosta-5,7,22,24(28)-tetraen-3beta-ol <=> Ergosterol. Reaction R05641. No gene is listed for this step.
(18) Ergosterol => Vitamin D2. Ergosterol + hn <=> Vitamin D2 (R03677). Non-enzymatic.

Photorespiration (module M00532, partly present):
(1) D-Ribulose 1,5-bisphosphate <=> 2-Phosphoglycolate + 3-Phospho-D-glycerate. Reaction R03140. No gene is listed for this step.
(2) 2-Phosphoglycolate <=> Glycolate. 2-Phosphoglycolate + H2O <=> Glycolate + Orthophosphate (R01334, EC 3.1.3.18). Catalysed by phosphoglycolate phosphatase: PGP (105303349).
(3) Glycolate + Oxygen <=> Glyoxylate + Hydrogen peroxide (R00475, EC 1.1.3.15). Catalysed by (S)-2-hydroxy-acid oxidase: HAO2 (105296371), HAO1 (105298725).
(4) Hydrogen peroxide <=> Oxygen. 2 Hydrogen peroxide <=> Oxygen + 2 H2O (R00009, EC 1.11.1.6). Catalysed by catalase: CAT (105290059).
(5) From the product of step 3: Glyoxylate + L-Glutamate <=> 2-Oxoglutarate + Glycine. Glycine + 2-Oxoglutarate <=> Glyoxylate + L-Glutamate (R00372, EC 2.6.1.44). Catalysed by alanine-glyoxylate transaminase / (R)-3-amino-2-methylpropionate-pyruvate transaminase: AGXT2 (105305880).
* Alternative to step 5: Glyoxylate => Glycine. L-Alanine + Glyoxylate <=> Pyruvate + Glycine (R00369, EC 2.6.1.44). Catalysed by alanine-glyoxylate transaminase / (R)-3-amino-2-methylpropionate-pyruvate transaminase: AGXT2.
(6) Glycine <=> L-Serine. 5,10-Methylenetetrahydrofolate + Glycine + H2O <=> Tetrahydrofolate + L-Serine (R00945, EC 2.1.2.1). Catalysed by glycine hydroxymethyltransferase: SHMT1 (105291319), SHMT2 (105302550).
(7) L-Serine + Glyoxylate <=> Hydroxypyruvate + Glycine. Reaction R00588. No gene is listed for this step.
(8) Hydroxypyruvate <=> D-Glycerate. D-Glycerate + NAD+ <=> Hydroxypyruvate + NADH + H+ (R01388, EC 1.1.1.81). Catalysed by glyoxylate/hydroxypyruvate reductase: GRHPR (105296226). Alternatively: D-Glycerate + NADP+ <=> Hydroxypyruvate + NADPH + H+ (R01392, EC 1.1.1.79, 1.1.1.81). Catalysed by glyoxylate/hydroxypyruvate reductase: GRHPR.
(9) D-Glycerate <=> 3-Phospho-D-glycerate. Reaction R01514. No gene is listed for this step.
(10) From the product of step 7: Glycine <=> Ammonia. Glycine + Tetrahydrofolate + NAD+ <=> 5,10-Methylenetetrahydrofolate + Ammonia + CO2 + NADH + H+ (R01221, EC 1.4.1.27). Catalysed by glycine cleavage system P protein (glycine dehydrogenase): GLDC (105297214); dihydrolipoyl dehydrogenase: DLD (105300320); glycine cleavage system T protein (aminomethyltransferase): AMT (105302387); glycine cleavage system H protein: GCSH (105289836).

Ornithine-ammonia cycle (module M00978, partly present):
(1) Ammonia <=> L-Glutamine. ATP + L-Glutamate + Ammonia <=> ADP + Orthophosphate + L-Glutamine (R00253, EC 6.3.1.2). Catalysed by glutamine synthetase: GLUL (105292831).
(2) L-Glutamine <=> Carbamoyl phosphate. 2 ATP + L-Glutamine + HCO3- + H2O <=> 2 ADP + Orthophosphate + L-Glutamate + Carbamoyl phosphate (R00575, EC 6.3.5.5). Catalysed by carbamoyl-phosphate synthase / aspartate carbamoyltransferase / dihydroorotase: CAD (105289732).
(3) Carbamoyl phosphate <=> L-Citrulline. Carbamoyl phosphate + L-Ornithine <=> Orthophosphate + L-Citrulline (R01398, EC 2.1.3.3). Catalysed by ornithine carbamoyltransferase: OTC (105308489).
(4) L-Citrulline <=> N-(L-Arginino)succinate. ATP + L-Citrulline + L-Aspartate <=> AMP + Diphosphate + N-(L-Arginino)succinate (R01954, EC 6.3.4.5). Catalysed by argininosuccinate synthase: ASS1 (105298671).
(5) N-(L-Arginino)succinate <=> L-Arginine. N-(L-Arginino)succinate <=> Fumarate + L-Arginine (R01086, EC 4.3.2.1). Catalysed by argininosuccinate lyase: 105296747, 105311409.
(6) L-Arginine <=> CO2 + Ammonia. Reaction R13308. No gene is listed for this step.

Glyoxylate cycle (module M00012, partly present):
(1) Acetyl-CoA + Oxaloacetate <=> Citrate. Citrate + CoA <=> Acetyl-CoA + H2O + Oxaloacetate (R00351, EC 2.3.3.1). Catalysed by citrate synthase: CS (105302580).
(2) Citrate <=> cis-Aconitate. Citrate <=> cis-Aconitate + H2O (R01325, EC 4.2.1.3). Catalysed by aconitate hydratase: ACO2 (105298045), ACO1 (105307068).
(3) cis-Aconitate <=> Isocitrate. Isocitrate <=> cis-Aconitate + H2O (R01900, EC 4.2.1.3). Catalysed by aconitate hydratase: ACO2, ACO1.
(4) Isocitrate <=> Glyoxylate. Reaction R00479. No gene is listed for this step.
(5) Acetyl-CoA + Glyoxylate => (S)-Malate. Reaction R00472 or R00473 then R10612. No gene is listed for this step.
(6) (S)-Malate <=> Oxaloacetate. (S)-Malate + NAD+ <=> Oxaloacetate + NADH + H+ (R00342, EC 1.1.1.37). Catalysed by malate dehydrogenase: MDH1 (105306699); malate dehydrogenase: MDH2 (105299694).

Further reactions:
* Obtusifoliol <=> 4alpha-Methyl-5alpha-ergosta-8,14,24(28)-trien-3beta-ol. Obtusifoliol + 3 [Reduced NADPH---hemoprotein reductase] + 3 Oxygen <=> 4alpha-Methyl-5alpha-ergosta-8,14,24(28)-trien-3beta-ol + Formate + 3 [Oxidized NADPH---hemoprotein reductase] + 4 H2O (R05731, EC 1.14.14.154). Catalysed by sterol 14alpha-demethylase: 105294534.
* 4alpha-Methyl-5alpha-ergosta-8,14,24(28)-trien-3beta-ol <=> 4alpha-Methylfecosterol. 4alpha-Methyl-5alpha-ergosta-8,14,24(28)-trien-3beta-ol + NADPH + H+ <=> 4alpha-Methylfecosterol + NADP+ (R07483, EC 1.3.1.70). Catalysed by Delta14-sterol reductase: TM7SF2.
* 4alpha-Methylfecosterol <=> 24-Methylenelophenol (R07484, EC 5.3.3.5). Catalysed by cholestenol Delta-isomerase: EBP (105310017).
* Delta7-Avenasterol <=> 5-Dehydroavenasterol. Delta7-Avenasterol + 2 Ferrocytochrome b5 + Oxygen + 2 H+ <=> 5-Dehydroavenasterol + 2 Ferricytochrome b5 + 2 H2O (R07486, EC 1.14.19.20). Catalysed by Delta7-sterol 5-desaturase: SC5D.
* 5-Dehydroavenasterol <=> Isofucosterol (R07487, EC 1.3.1.21). Catalysed by 7-dehydrocholesterol reductase: DHCR7 (105299505).
* Isofucosterol <=> beta-Sitosterol. Isofucosterol + NADPH + H+ <=> beta-Sitosterol + NADP+ (R07488, EC 1.3.1.-). Catalysed by Delta24-sterol reductase: DHCR24 (105298949).
* 5-Dehydroepisterol <=> 24-Methylenecholesterol (R07492, EC 1.3.1.21). Catalysed by 7-dehydrocholesterol reductase: DHCR7.
* 24-Methylenecholesterol <=> Campesterol. 24-Methylenecholesterol + NADPH + H+ <=> Campesterol + NADP+ (R07493, EC 1.3.1.-). Catalysed by Delta24-sterol reductase: DHCR24.
* OPC8-CoA <=> trans-2-Enoyl-OPC8-CoA. OPC8-CoA + FAD <=> trans-2-Enoyl-OPC8-CoA + FADH2 (R07888, EC 1.3.3.6). Catalysed by acyl-CoA oxidase: ACOX1 (105293371), ACOX3 (105301234).
* 3-Oxo-OPC8-CoA <=> OPC6-CoA. OPC6-CoA + Acetyl-CoA <=> CoA + 3-Oxo-OPC8-CoA (R07891, EC 2.3.1.16). Catalysed by acetyl-CoA acyltransferase 1: ACAA1.
* OPC6-CoA <=> trans-2-Enoyl-OPC6-CoA. OPC6-CoA + FAD <=> trans-2-Enoyl-OPC6-CoA + FADH2 (R07892, EC 1.3.3.6). Catalysed by acyl-CoA oxidase: ACOX1, ACOX3.
* 3-Oxo-OPC6-CoA <=> OPC4-CoA. OPC4-CoA + Acetyl-CoA <=> CoA + 3-Oxo-OPC6-CoA (R07895, EC 2.3.1.16). Catalysed by acetyl-CoA acyltransferase 1: ACAA1.
* OPC4-CoA <=> trans-2-Enoyl-OPC4-CoA. OPC4-CoA + FAD <=> trans-2-Enoyl-OPC4-CoA + FADH2 (R07896, EC 1.3.3.6). Catalysed by acyl-CoA oxidase: ACOX1, ACOX3.
* 3-Oxo-OPC4-CoA <=> (+)-7-Isojasmonic acid CoA. (+)-7-Isojasmonic acid CoA + Acetyl-CoA <=> CoA + 3-Oxo-OPC4-CoA (R07899, EC 2.3.1.16). Catalysed by acetyl-CoA acyltransferase 1: ACAA1.
* 3-Methyl-2-oxobutanoic acid <=> L-Valine. L-Valine + 2-Oxoglutarate <=> 3-Methyl-2-oxobutanoic acid + L-Glutamate (R01214, EC 2.6.1.42). Catalysed by branched-chain amino acid aminotransferase: BCAT1 (105294110), BCAT2 (105301798), 105310860.
* (S)-3-Methyl-2-oxopentanoic acid <=> L-Isoleucine. L-Isoleucine + 2-Oxoglutarate <=> (S)-3-Methyl-2-oxopentanoic acid + L-Glutamate (R02199, EC 2.6.1.42). Catalysed by branched-chain amino acid aminotransferase: BCAT1, BCAT2, 105310860.
* L-Glutamate <=> L-Glutamyl-tRNA(Glu). tRNA(Glu) + L-Glutamate + ATP <=> L-Glutamyl-tRNA(Glu) + Diphosphate + AMP (R05578, EC 6.1.1.17). Catalysed by glutamyl-tRNA synthetase: EARS2 (105301664); bifunctional glutamyl/prolyl-tRNA synthetase: EPRS1 (105296177).
* Riboflavin <=> FMN. ATP + Riboflavin <=> ADP + FMN (R00549, EC 2.7.1.26). Catalysed by riboflavin kinase: RFK (105303997).
* FMN <=> FAD. ATP + FMN <=> Diphosphate + FAD (R00161, EC 2.7.7.2). Catalysed by FAD synthetase: FLAD1 (105296376).
* 4-Hydroxybenzoate + all-trans-Polyprenyl diphosphate <=> 4-Hydroxy-3-polyprenylbenzoate. all-trans-Polyprenyl diphosphate + 4-Hydroxybenzoate <=> 4-Hydroxy-3-polyprenylbenzoate + Diphosphate (R05000, EC 2.5.1.39). Catalysed by 4-hydroxybenzoate polyprenyltransferase: COQ2 (105289596).
* 2-Methoxy-6-all-trans-polyprenyl-1,4-benzoquinol <=> 5-Methoxy-2-methyl-3-(all-trans-polyprenyl)benzene-1,4-diol. S-Adenosyl-L-methionine + 2-Methoxy-6-all-trans-polyprenyl-1,4-benzoquinol <=> S-Adenosyl-L-homocysteine + 5-Methoxy-2-methyl-3-(all-trans-polyprenyl)benzene-1,4-diol (R09737, EC 2.1.1.201). Catalysed by 2-methoxy-6-polyprenyl-1,4-benzoquinol methylase: COQ5 (105289280).
* 5-Methoxy-2-methyl-3-(all-trans-polyprenyl)benzene-1,4-diol <=> 3-Demethylubiquinol. 5-Methoxy-2-methyl-3-(all-trans-polyprenyl)benzene-1,4-diol + Reduced acceptor + Oxygen <=> 3-Demethylubiquinol + Acceptor + H2O (R12067, EC 1.14.99.60). Catalysed by 3-demethoxyubiquinol 3-hydroxylase: COQ7 (105303732).
* D-Fructose 6-phosphate <=> D-Mannose 6-phosphate. D-Mannose 6-phosphate <=> D-Fructose 6-phosphate (R00772, EC 5.3.1.8). Catalysed by mannose-6-phosphate isomerase: MPI (105306842).
* D-Mannose 6-phosphate <=> D-Mannose 1-phosphate (R01818, EC 5.4.2.8). Catalysed by phosphomannomutase: PMM2 (105290918), PMM1 (105298040).
* D-Mannose 1-phosphate <=> GDP-mannose. GTP + D-Mannose 1-phosphate <=> Diphosphate + GDP-mannose (R00885, EC 2.7.7.13). Catalysed by mannose-1-phosphate guanylyltransferase: GMPPA (105291104), GMPPB (105302393), 105310965, 105311242.
* L-Methionine <=> S-Adenosyl-L-methionine. Orthophosphate + Diphosphate + S-Adenosyl-L-methionine <=> ATP + L-Methionine + H2O (R00177, EC 2.5.1.6). Catalysed by S-adenosylmethionine synthetase: MAT1A (105288976), MAT2B (105289885), MAT2A (105298517).
* L-Tryptophan <=> Tryptamine. L-Tryptophan <=> Tryptamine + CO2 (R00685, EC 4.1.1.105, 4.1.1.28). Catalysed by aromatic-L-amino-acid/L-tryptophan decarboxylase: DDC (105303559).
* Amylose <=> Starch (R02110, EC 2.4.1.18). Catalysed by 1,4-alpha-glucan branching enzyme: GBE1 (105289672).
* L-Aspartate <=> beta-Alanine. L-Aspartate <=> beta-Alanine + CO2 (R00489, EC 4.1.1.11, 4.1.1.15). Catalysed by glutamate decarboxylase: GAD1 (105292019), GAD2 (105299342); sulfinoalanine decarboxylase / aspartate 1-decarboxylase: GADL1 (105292534), CSAD (105302664).
* dTDP-glucose <=> dTDP-4-oxo-6-deoxy-D-glucose. dTDP-glucose <=> dTDP-4-oxo-6-deoxy-D-glucose + H2O (R06513, EC 4.2.1.46). Catalysed by dTDP-glucose 4,6-dehydratase: TGDS (105289013).
* Phenylpyruvate <=> L-Phenylalanine. L-Phenylalanine + 2-Oxoglutarate <=> Phenylpyruvate + L-Glutamate (R00694, EC 2.6.1.1, 2.6.1.5). Catalysed by tyrosine aminotransferase: TAT (105305841); aspartate aminotransferase, cytoplasmic: GOT1L1 (105300920), GOT1 (105304607); aspartate aminotransferase, mitochondrial: GOT2 (105289853).
* 24-Methylenecholesterol <=> 24-epi-Campesterol. 24-Methylenecholesterol + NADPH + H+ <=> 24-epi-Campesterol + NADP+ (R11096, EC 1.3.1.-). Catalysed by Delta24-sterol reductase: DHCR24.
* trans,trans-Farnesyl diphosphate <=> ditrans,polycis-Polyprenyl diphosphate. trans,trans-Farnesyl diphosphate + n Isopentenyl diphosphate <=> ditrans,polycis-Polyprenyl diphosphate + n Diphosphate (R05556, EC 2.5.1.87). Catalysed by ditrans,polycis-polyprenyl diphosphate synthase: DHDDS (105290493); dehydrodolichyl diphosphate syntase complex subunit NUS1: NUS1 (105295189).
* trans,trans-Farnesyl diphosphate <=> all-trans-Decaprenyl diphosphate. trans,trans-Farnesyl diphosphate + 7 Isopentenyl diphosphate <=> all-trans-Decaprenyl diphosphate + 7 Diphosphate (R09249, EC 2.5.1.91). Catalysed by decaprenyl-diphosphate synthase subunit 1: PDSS1 (105299331); decaprenyl-diphosphate synthase subunit 2: PDSS2 (105292476).
* trans,trans-Farnesyl diphosphate <=> S-Farnesyl protein. trans,trans-Farnesyl diphosphate + Protein-cysteine <=> S-Farnesyl protein + Diphosphate (R09844, EC 2.5.1.58). Catalysed by protein farnesyltransferase subunit beta: 105308396; protein farnesyltransferase/geranylgeranyltransferase type-1 subunit alpha: FNTA (105300643).
* S-Farnesyl protein <=> Protein C-terminal S-farnesyl-L-cysteine. S-Farnesyl protein + H2O <=> Protein C-terminal S-farnesyl-L-cysteine + Peptide (R09845, EC 3.4.24.84). Catalysed by STE24 endopeptidase: ZMPSTE24 (105304052); intramembrane prenyl-peptidase: RCE1 (105297958).
* Protein C-terminal S-farnesyl-L-cysteine <=> Protein C-terminal S-farnesyl-L-cysteine methyl ester. S-Adenosyl-L-methionine + Protein C-terminal S-farnesyl-L-cysteine <=> S-Adenosyl-L-homocysteine + Protein C-terminal S-farnesyl-L-cysteine methyl ester (R04496, EC 2.1.1.100). Catalysed by protein-S-isoprenylcysteine O-methyltransferase: ICMT (111744846).
* Farnesylcysteine <=> 2-trans,6-trans-Farnesal. Farnesylcysteine + Oxygen + H2O <=> 2-trans,6-trans-Farnesal + L-Cysteine + Hydrogen peroxide (R09562, EC 1.8.3.5, 1.8.3.6). Catalysed by prenylcysteine oxidase / farnesylcysteine lyase: PCYOX1 (105295760).
* Lanosterol <=> 4,4-Dimethyl-5alpha-cholesta-8,14,24-trien-3beta-ol. Lanosterol + 6 Reduced ferredoxin + 6 H+ + 3 Oxygen <=> 4,4-Dimethyl-5alpha-cholesta-8,14,24-trien-3beta-ol + Formate + 6 Oxidized ferredoxin + 4 H2O (R12323, EC 1.14.15.36). Catalysed by sterol 14alpha-demethylase: 105294534.
* Zymosterol <=> 5alpha-Cholest-8-en-3beta-ol. Zymosterol + NADPH + H+ <=> 5alpha-Cholest-8-en-3beta-ol + NADP+ (R07498, EC 1.3.1.72). Catalysed by Delta24-sterol reductase: DHCR24.
* Acetyl-CoA + Oxaloacetate <=> Citrate. ATP + Citrate + CoA <=> ADP + Orthophosphate + Acetyl-CoA + Oxaloacetate (R00352, EC 2.3.3.8). Catalysed by ATP citrate (pro-S)-lyase: ACLY (105306309).
* Acetyl-CoA <=> Malonyl-CoA. ATP + Acetyl-CoA + HCO3- <=> ADP + Orthophosphate + Malonyl-CoA (R00742, EC 6.4.1.2). Catalysed by acetyl-CoA carboxylase / biotin carboxylase 2: ACACB (105303961); acetyl-CoA carboxylase / biotin carboxylase 1: ACACA (105304993).
* Acetaldehyde <=> Acetate. Acetaldehyde + NAD+ + H2O <=> Acetate + NADH + H+ (R00710, EC 1.2.1.3). Catalysed by aldehyde dehydrogenase (NAD+): ALDH2 (105289228), ALDH3A2 (105291310), ALDH16A1 (105301744), 105310579; aldehyde dehydrogenase family 9 member A1: ALDH9A1 (105301520); aldehyde dehydrogenase family 7 member A1: ALDH7A1 (105290880).
* Acetate <=> Acetyl-CoA. ATP + Acetate + CoA <=> AMP + Diphosphate + Acetyl-CoA (R00235, EC 6.2.1.1). Catalysed by acetyl-CoA synthetase: ACSS1 (105304073), ACSS2 (105304299).
* Propanoyl-CoA + Acetyl-CoA <=> 2-Methylacetoacetyl-CoA. Propanoyl-CoA + Acetyl-CoA <=> CoA + 2-Methylacetoacetyl-CoA (R00927, EC 2.3.1.16). Catalysed by acetyl-CoA acyltransferase 2: ACAA2; acetyl-CoA acyltransferase: HADHB; acetyl-CoA acyltransferase 1: ACAA1.
* cis-beta-D-Glucosyl-2-hydroxycinnamate <=> cis-2-Hydroxycinnamate. cis-beta-D-Glucosyl-2-hydroxycinnamate + H2O <=> cis-2-Hydroxycinnamate + D-Glucose (R04998, EC 3.2.1.21). Catalysed by beta-glucosidase: 105295503.
* Acetaldehyde <=> Acetate. Acetaldehyde + NADP+ + H2O <=> Acetate + NADPH + H+ (R00711, EC 1.2.1.5). Catalysed by aldehyde dehydrogenase (NAD(P)+): ALDH3A1 (105291309), ALDH3B2 (105306574).
* Very-long-chain acyl-CoA + Malonyl-CoA <=> Very-long-chain 3-oxoacyl-CoA. Very-long-chain acyl-CoA + Malonyl-CoA <=> Very-long-chain 3-oxoacyl-CoA + CO2 + CoA (R10825, EC 2.3.1.199). Catalysed by elongation of very long chain fatty acids protein 6: ELOVL6 (105292992); elongation of very long chain fatty acids protein 2: ELOVL2 (105300850); elongation of very long chain fatty acids protein 5: ELOVL5 (105304803); elongation of very long chain fatty acids protein 1: ELOVL1 (105297087); elongation of very long chain fatty acids protein 3: ELOVL3 (105304658); elongation of very long chain fatty acids protein 4: ELOVL4 (105295295); elongation of very long chain fatty acids protein 7: ELOVL7 (105311165).
* 4-Hydroxybenzoate + all-trans-Nonaprenyl diphosphate <=> 3-Nonaprenyl-4-hydroxybenzoate. all-trans-Nonaprenyl diphosphate + 4-Hydroxybenzoate <=> Diphosphate + 3-Nonaprenyl-4-hydroxybenzoate (R07273, EC 2.5.1.39). Catalysed by 4-hydroxybenzoate polyprenyltransferase: COQ2.
* (9Z,12Z,15Z)-Octadecatrienoic acid <=> Stearidonic acid. (9Z,12Z,15Z)-Octadecatrienoic acid + Reduced acceptor + Oxygen <=> Stearidonic acid + Acceptor + 2 H2O (R07861, EC 1.14.19.-). Catalysed by acyl-CoA 6-desaturase (Delta-6 desaturase): FADS2 (105297786).
* L-Aspartate <=> Oxaloacetate. L-Aspartate + 2-Oxoglutarate <=> Oxaloacetate + L-Glutamate (R00355, EC 2.6.1.1). Catalysed by aspartate aminotransferase, cytoplasmic: GOT1L1, GOT1; aspartate aminotransferase, mitochondrial: GOT2.
* Pyruvate <=> Phosphoenolpyruvate. ATP + Pyruvate <=> ADP + Phosphoenolpyruvate (R00200, EC 2.7.1.40). Catalysed by pyruvate kinase: PKM (105302589); pyruvate kinase isozymes R/L: PKLR (105296362).
* Pyruvate <=> Acetyl-CoA. Pyruvate + CoA + NAD+ <=> Acetyl-CoA + CO2 + NADH + H+ (R00209, EC 1.2.1.104). Catalysed by pyruvate dehydrogenase E1 component subunit alpha: PDHA2 (105289542), PDHA1 (105294027); pyruvate dehydrogenase E1 component subunit beta: PDHB (105299839); dihydrolipoyl dehydrogenase: DLD; pyruvate dehydrogenase E2 component (dihydrolipoyllysine-residue acetyltransferase): DLAT (105295637).
* Oxaloacetate <=> Phosphoenolpyruvate. GTP + Oxaloacetate <=> GDP + Phosphoenolpyruvate + CO2 (R00431, EC 4.1.1.32). Catalysed by phosphoenolpyruvate carboxykinase (GTP): PCK1 (105298776), PCK2 (105310334).
* Oxaloacetate <=> Phosphoenolpyruvate. ITP + Oxaloacetate <=> IDP + Phosphoenolpyruvate + CO2 (R00726, EC 4.1.1.32). Catalysed by phosphoenolpyruvate carboxykinase (GTP): PCK1, PCK2.
* Sinapyl alcohol <=> Syringyl lignin (R03919, EC 1.11.1.7). Catalysed by peroxiredoxin 6: PRDX6 (105299793).
